Aminoacyl-tRNA biosynthesis in Orientia tsutsugamushi (strain Boryong)
Subsystem of Path2Models BMID000000140791, a genome-scale metabolic model of Orientia tsutsugamushi (strain Boryong). It holds 22 reactions and 26 genes.
The model assigns no subsystems; reactions are grouped by the KEGG pathway of their KEGG reaction, so a group may be only a fragment of its pathway. Arrows are two-way because the pipeline did not curate directions.

reaction | equation | compartment | EC | gene rule | PMID
10-Formyltetrahydrofolate:L-methionyl-tRNA N-formyltransferase | (6S)-5,6,7,8-tetrahydrofolate + N-formylmethionyl-tRNA(fMet) ⇌ 10-formyltetrahydrofolate(2-) + Met-tRNA(Met) | intracellular | 2.1.2.9 | OTBS_1848 | -
L-Methionine:tRNAMet ligase (AMP-forming) | H(+) + diphosphate(3-) + AMP + Met-tRNA(Met) ⇌ ATP + L-methionine zwitterion + tRNA(Met) | intracellular | 6.1.1.10 | OTBS_1947 | -
L-Cysteine:tRNA(Cys) ligase (AMP-forming) | H(+) + ATP + L-cysteine zwitterion + tRNA(Cys) ⇌ diphosphate(3-) + AMP + L-cysteinyl-tRNA(Cys) | intracellular | 6.1.1.16 | OTBS_1958 | -
L-glutamate:tRNA(Glu) ligase (AMP-forming) | ATP + L-glutamate + tRNA(Glu) ⇌ diphosphate(3-) + AMP + L-glutamyl-tRNA(Glu) | intracellular | 6.1.1.17, 6.1.1.24 | OTBS_0573 or OTBS_1957 | -
Glu-tRNA(Gln):L-glutamine amido-ligase(ADP-forming) | H2O + ATP + L-glutamine zwitterion + L-glutamyl-tRNA(Glu) ⇌ 2 H(+) + ADP + L-glutamate + Gln-tRNA(Gln) + phosphate | intracellular | 6.3.5.7 | OTBS_1366 or OTBS_1367 or OTBS_1368 | -
Asp-tRNA(Asn):L-glutamine amido-ligase (ADP-forming) | H2O + ATP + L-glutamine zwitterion + L-aspartyl-tRNA(Asn) ⇌ 2 H(+) + ADP + L-glutamate + Asn-tRNA(Asn) + phosphate | intracellular | 6.3.5.6 | OTBS_1366 or OTBS_1367 or OTBS_1368 | -
L-Isoleucine:tRNA(Ile) ligase (AMP-forming) | H(+) + diphosphate(3-) + AMP + L-isoleucyl-tRNA(Ile) ⇌ L-isoleucine zwitterion + ATP + tRNA(Ile) | intracellular | 6.1.1.5 | OTBS_0154 | -
L-Histidine:tRNA(His) ligase (AMP-forming) | H(+) + diphosphate(3-) + AMP + L-histidyl-tRNA(His) ⇌ L-histidine zwitterion + ATP + tRNA(His) | intracellular | 6.1.1.21 | OTBS_1585 | -
L-Phenylalanine:tRNA(Ala) ligase (AMP-forming) | H(+) + diphosphate(3-) + AMP + L-phenylalanyl-tRNA(Phe) ⇌ ATP + tRNA(Phe) + L-phenylalanine | intracellular | 6.1.1.20 | OTBS_1140 or OTBS_1141 | -
L-Arginine:tRNA(Arg) ligase (AMP-forming) | 2 H(+) + diphosphate(3-) + AMP + Arg-tRNA(Arg) ⇌ ATP + L-argininium(1+) + tRNA(Arg) | intracellular | 6.1.1.19 | OTBS_0571 | -
glycine:tRNA(Gly) ligase (AMP-forming) | H(+) + diphosphate(3-) + AMP + glycyl-tRNA(Gly) ⇌ glycine + ATP + tRNA(Gly) | intracellular | 6.1.1.14 | OTBS_0603 or OTBS_0604 | -
L-Aspartate:tRNA(Asp) ligase (AMP-forming) | ATP + L-aspartate(1-) + tRNA(Asp) ⇌ diphosphate(3-) + AMP + L-aspartyl-tRNA(Asn) | intracellular | 6.1.1.12, 6.1.1.23 | OTBS_0206 | -
L-Serine:tRNA(Ser) ligase (AMP-forming) | H(+) + diphosphate(3-) + AMP + L-seryl-tRNA(Ser) ⇌ ATP + L-serine + tRNA(Ser) | intracellular | 6.1.1.11 | OTBS_1037 | -
L-serine:tRNASec ligase (AMP-forming) | H(+) + ATP + L-serine + tRNA(Sec) ⇌ diphosphate(3-) + AMP + L-seryl-tRNA(Sec) | intracellular | 6.1.1.11 | OTBS_1037 | -
L-Valine:tRNAVal ligase (AMP-forming) | H(+) + diphosphate(3-) + AMP + L-valyl-tRNA(Val) ⇌ L-valine zwitterion + ATP + tRNA(Val) | intracellular | 6.1.1.9 | OTBS_0273 | -
L-Alanine:tRNA(Ala) ligase (AMP-forming) | H(+) + diphosphate(3-) + AMP + Ala-tRNA(Ala) ⇌ ATP + L-alanine zwitterion + tRNA(Ala) | intracellular | 6.1.1.7 | OTBS_0574 | -
L-Lysine:tRNALys ligase (AMP-forming) | H(+) + ATP + L-lysinium(1+) + MNXM95609 ⇌ diphosphate(3-) + AMP + L-lysyl-tRNA(Lys) | intracellular | 6.1.1.6 | OTBS_0142 | -
L-Leucine:tRNA(Leu) ligase (AMP-forming) | H(+) + diphosphate(3-) + AMP + Leu-tRNA(Leu) ⇌ L-leucine zwitterion + ATP + tRNA(Leu) | intracellular | 6.1.1.4 | OTBS_0468 | -
L-Threonine:tRNA(Thr) ligase (AMP-forming) | H(+) + diphosphate(3-) + AMP + L-threonyl-tRNA(Thr) ⇌ L-threonine zwitterion + ATP + tRNA(Thr) | intracellular | 6.1.1.3 | OTBS_0583 | -
L-Tryptophan -tRNA(Trp) ligase (AMP-forming) | H(+) + diphosphate(3-) + AMP + L-tryptophyl-tRNA(Trp) ⇌ ATP + tRNA(Trp) + L-tryptophan zwitterion | intracellular | 6.1.1.2 | OTBS_0762 or OTBS_1824 | -
L-Tyrosine:tRNA(Tyr) ligase (AMP-forming) | H(+) + diphosphate(3-) + AMP + L-tyrosyl-tRNA(Tyr) ⇌ ATP + L-tyrosine zwitterion + tRNA(Tyr) | intracellular | 6.1.1.1 | OTBS_0179 | -
L-proline:tRNA(Pro) ligase (AMP-forming) | H(+) + diphosphate(3-) + AMP + L-prolyl-tRNA(Pro) ⇌ L-proline + ATP + tRNA(Pro) | intracellular | 6.1.1.15 | OTBS_0949 | -